Unassigned in Bifidobacterium breve MCC 1454
Subsystem of AGORA2 Bifidobacterium breve MCC 1454, a genome-scale metabolic model of Bifidobacterium breve MCC 1454, version 2.01. It holds 3 reactions and 2 genes.

- ATP + D-glycerate => 3-Phospho-D-glycerate + ADP + proton in the cytosol. ATP:(R)-Glycerate 3-Phosphotransferase Ec:2.7.1.31, encoded by BBM1454_RS07090. MetaNetX MNXR2756.
- Isocitrate + Nicotinamide adenine dinucleotide phosphate <=> oxalatosuccinate(3-) + proton + Nicotinamide adenine dinucleotide phosphate - reduced in the cytosol. Isocitrate:NADP+ Oxidoreductase (Decarboxylating) Ec:1.1.1.42, encoded by BBM1454_RS06510. KEGG R01899; MetaNetX MNXR105340.
- oxalatosuccinate(3-) + proton => 2-Oxoglutarate + Carbon dioxide in the cytosol. Oxalosuccinate:NADP+ Oxidoreductase (Decarboxylating) Ec:1.1.1.42, encoded by BBM1454_RS06510. KEGG R00268; MetaNetX MNXR105305.

Genes: BBM1454_RS06510, BBM1454_RS07090